# Microsomal triglyceride transfer protein large subunit (gene MTTP, UniProt P55157, HMDBP01619, locus 4q24) (part 12 of 35)

Organism: Homo sapiens

## Associated metabolites
TG(22:0/20:4(8Z,11Z,14Z,17Z)/22:5(7Z,10Z,13Z,16Z,19Z)) (PMID 7545943); TG(22:0/20:4(8Z,11Z,14Z,17Z)/22:6(4Z,7Z,10Z,13Z,16Z,19Z)) (PMID 7545943); TG(22:0/20:4(8Z,11Z,14Z,17Z)/O-18:0) (PMID 7545943); TG(22:0/20:5(5Z,8Z,11Z,14Z,17Z)/22:0) (PMID 7545943); TG(22:0/20:5(5Z,8Z,11Z,14Z,17Z)/24:0) (PMID 7545943); TG(22:0/20:5(5Z,8Z,11Z,14Z,17Z)/14:1(9Z)) (PMID 7545943); TG(22:0/20:5(5Z,8Z,11Z,14Z,17Z)/16:1(9Z)) (PMID 7545943); TG(22:0/20:5(5Z,8Z,11Z,14Z,17Z)/18:1(11Z)) (PMID 7545943); TG(22:0/20:5(5Z,8Z,11Z,14Z,17Z)/18:1(9Z)) (PMID 7545943); TG(22:0/20:5(5Z,8Z,11Z,14Z,17Z)/20:1(11Z)) (PMID 7545943); TG(22:0/20:5(5Z,8Z,11Z,14Z,17Z)/20:3(5Z,8Z,11Z)) (PMID 7545943); TG(22:0/20:5(5Z,8Z,11Z,14Z,17Z)/22:1(13Z)) (PMID 7545943); TG(22:0/20:5(5Z,8Z,11Z,14Z,17Z)/24:1(15Z)) (PMID 7545943); TG(22:0/20:5(5Z,8Z,11Z,14Z,17Z)/18:2(9Z,12Z)) (PMID 7545943); TG(22:0/20:5(5Z,8Z,11Z,14Z,17Z)/18:3(6Z,9Z,12Z)) (PMID 7545943); TG(22:0/20:5(5Z,8Z,11Z,14Z,17Z)/20:2n6) (PMID 7545943); TG(22:0/20:5(5Z,8Z,11Z,14Z,17Z)/20:3n6) (PMID 7545943); TG(22:0/20:5(5Z,8Z,11Z,14Z,17Z)/20:4(5Z,8Z,11Z,14Z)) (PMID 7545943); TG(22:0/20:5(5Z,8Z,11Z,14Z,17Z)/22:2(13Z,16Z)) (PMID 7545943); TG(22:0/20:5(5Z,8Z,11Z,14Z,17Z)/22:4(7Z,10Z,13Z,16Z)) (PMID 7545943); TG(22:0/20:5(5Z,8Z,11Z,14Z,17Z)/22:5(4Z,7Z,10Z,13Z,16Z)) (PMID 7545943); TG(22:0/20:5(5Z,8Z,11Z,14Z,17Z)/18:3(9Z,12Z,15Z)) (PMID 7545943); TG(22:0/20:5(5Z,8Z,11Z,14Z,17Z)/18:4(6Z,9Z,12Z,15Z)) (PMID 7545943); TG(22:0/20:5(5Z,8Z,11Z,14Z,17Z)/20:4(8Z,11Z,14Z,17Z)) (PMID 7545943); TG(22:0/20:5(5Z,8Z,11Z,14Z,17Z)/20:5(5Z,8Z,11Z,14Z,17Z)) (PMID 7545943); TG(22:0/20:5(5Z,8Z,11Z,14Z,17Z)/22:5(7Z,10Z,13Z,16Z,19Z)) (PMID 7545943); TG(22:0/20:5(5Z,8Z,11Z,14Z,17Z)/22:6(4Z,7Z,10Z,13Z,16Z,19Z)) (PMID 7545943); TG(22:0/20:5(5Z,8Z,11Z,14Z,17Z)/O-18:0) (PMID 7545943); TG(22:0/22:5(7Z,10Z,13Z,16Z,19Z)/22:0) (PMID 7545943); TG(22:0/22:5(7Z,10Z,13Z,16Z,19Z)/24:0) (PMID 7545943); TG(22:0/22:5(7Z,10Z,13Z,16Z,19Z)/14:1(9Z)) (PMID 7545943); TG(22:0/22:5(7Z,10Z,13Z,16Z,19Z)/16:1(9Z)) (PMID 7545943); TG(22:0/22:5(7Z,10Z,13Z,16Z,19Z)/18:1(11Z)) (PMID 7545943); TG(22:0/22:5(7Z,10Z,13Z,16Z,19Z)/18:1(9Z)) (PMID 7545943); TG(22:0/22:5(7Z,10Z,13Z,16Z,19Z)/20:1(11Z)) (PMID 7545943); TG(22:0/22:5(7Z,10Z,13Z,16Z,19Z)/20:3(5Z,8Z,11Z)) (PMID 7545943); TG(22:0/22:5(7Z,10Z,13Z,16Z,19Z)/22:1(13Z)) (PMID 7545943); TG(22:0/22:5(7Z,10Z,13Z,16Z,19Z)/24:1(15Z)) (PMID 7545943); TG(22:0/22:5(7Z,10Z,13Z,16Z,19Z)/18:2(9Z,12Z)) (PMID 7545943); TG(22:0/22:5(7Z,10Z,13Z,16Z,19Z)/18:3(6Z,9Z,12Z)) (PMID 7545943); TG(22:0/22:5(7Z,10Z,13Z,16Z,19Z)/20:2n6) (PMID 7545943); TG(22:0/22:5(7Z,10Z,13Z,16Z,19Z)/20:3n6) (PMID 7545943); TG(22:0/22:5(7Z,10Z,13Z,16Z,19Z)/20:4(5Z,8Z,11Z,14Z)) (PMID 7545943); TG(22:0/22:5(7Z,10Z,13Z,16Z,19Z)/22:2(13Z,16Z)) (PMID 7545943); TG(22:0/22:5(7Z,10Z,13Z,16Z,19Z)/22:4(7Z,10Z,13Z,16Z)) (PMID 7545943); TG(22:0/22:5(7Z,10Z,13Z,16Z,19Z)/22:5(4Z,7Z,10Z,13Z,16Z)) (PMID 7545943); TG(22:0/22:5(7Z,10Z,13Z,16Z,19Z)/18:3(9Z,12Z,15Z)) (PMID 7545943); TG(22:0/22:5(7Z,10Z,13Z,16Z,19Z)/18:4(6Z,9Z,12Z,15Z)) (PMID 7545943); TG(22:0/22:5(7Z,10Z,13Z,16Z,19Z)/20:4(8Z,11Z,14Z,17Z)) (PMID 7545943); TG(22:0/22:5(7Z,10Z,13Z,16Z,19Z)/20:5(5Z,8Z,11Z,14Z,17Z)) (PMID 7545943); TG(22:0/22:5(7Z,10Z,13Z,16Z,19Z)/22:5(7Z,10Z,13Z,16Z,19Z)) (PMID 7545943); TG(22:0/22:5(7Z,10Z,13Z,16Z,19Z)/22:6(4Z,7Z,10Z,13Z,16Z,19Z)) (PMID 7545943); TG(22:0/22:5(7Z,10Z,13Z,16Z,19Z)/O-18:0) (PMID 7545943); TG(22:0/22:6(4Z,7Z,10Z,13Z,16Z,19Z)/22:0) (PMID 7545943); TG(22:0/22:6(4Z,7Z,10Z,13Z,16Z,19Z)/24:0) (PMID 7545943); TG(22:0/22:6(4Z,7Z,10Z,13Z,16Z,19Z)/14:1(9Z)) (PMID 7545943); TG(22:0/22:6(4Z,7Z,10Z,13Z,16Z,19Z)/16:1(9Z)) (PMID 7545943); TG(22:0/22:6(4Z,7Z,10Z,13Z,16Z,19Z)/18:1(11Z)) (PMID 7545943); TG(22:0/22:6(4Z,7Z,10Z,13Z,16Z,19Z)/18:1(9Z)) (PMID 7545943); TG(22:0/22:6(4Z,7Z,10Z,13Z,16Z,19Z)/20:1(11Z)) (PMID 7545943); TG(22:0/22:6(4Z,7Z,10Z,13Z,16Z,19Z)/20:3(5Z,8Z,11Z)) (PMID 7545943); TG(22:0/22:6(4Z,7Z,10Z,13Z,16Z,19Z)/22:1(13Z)) (PMID 7545943); TG(22:0/22:6(4Z,7Z,10Z,13Z,16Z,19Z)/24:1(15Z)) (PMID 7545943); TG(22:0/22:6(4Z,7Z,10Z,13Z,16Z,19Z)/18:2(9Z,12Z)) (PMID 7545943); TG(22:0/22:6(4Z,7Z,10Z,13Z,16Z,19Z)/18:3(6Z,9Z,12Z)) (PMID 7545943); TG(22:0/22:6(4Z,7Z,10Z,13Z,16Z,19Z)/20:2n6) (PMID 7545943); TG(22:0/22:6(4Z,7Z,10Z,13Z,16Z,19Z)/20:3n6) (PMID 7545943); TG(22:0/22:6(4Z,7Z,10Z,13Z,16Z,19Z)/20:4(5Z,8Z,11Z,14Z)) (PMID 7545943); TG(22:0/22:6(4Z,7Z,10Z,13Z,16Z,19Z)/22:2(13Z,16Z)) (PMID 7545943); TG(22:0/22:6(4Z,7Z,10Z,13Z,16Z,19Z)/22:4(7Z,10Z,13Z,16Z)) (PMID 7545943); TG(22:0/22:6(4Z,7Z,10Z,13Z,16Z,19Z)/22:5(4Z,7Z,10Z,13Z,16Z)) (PMID 7545943); TG(22:0/22:6(4Z,7Z,10Z,13Z,16Z,19Z)/18:3(9Z,12Z,15Z)) (PMID 7545943); TG(22:0/22:6(4Z,7Z,10Z,13Z,16Z,19Z)/18:4(6Z,9Z,12Z,15Z)) (PMID 7545943); TG(22:0/22:6(4Z,7Z,10Z,13Z,16Z,19Z)/20:4(8Z,11Z,14Z,17Z)) (PMID 7545943); TG(22:0/22:6(4Z,7Z,10Z,13Z,16Z,19Z)/20:5(5Z,8Z,11Z,14Z,17Z)) (PMID 7545943); TG(22:0/22:6(4Z,7Z,10Z,13Z,16Z,19Z)/22:5(7Z,10Z,13Z,16Z,19Z)) (PMID 7545943); TG(22:0/22:6(4Z,7Z,10Z,13Z,16Z,19Z)/22:6(4Z,7Z,10Z,13Z,16Z,19Z)) (PMID 7545943); TG(22:0/22:6(4Z,7Z,10Z,13Z,16Z,19Z)/O-18:0) (PMID 7545943); TG(22:0/O-18:0/22:0) (PMID 7545943); TG(22:0/O-18:0/24:0) (PMID 7545943); TG(22:0/O-18:0/14:1(9Z)) (PMID 7545943); TG(22:0/O-18:0/16:1(9Z)) (PMID 7545943); TG(22:0/O-18:0/18:1(11Z)) (PMID 7545943); TG(22:0/O-18:0/18:1(9Z)) (PMID 7545943); TG(22:0/O-18:0/20:1(11Z)) (PMID 7545943); TG(22:0/O-18:0/20:3(5Z,8Z,11Z)) (PMID 7545943); TG(22:0/O-18:0/22:1(13Z)) (PMID 7545943); TG(22:0/O-18:0/24:1(15Z)) (PMID 7545943); TG(22:0/O-18:0/18:2(9Z,12Z)) (PMID 7545943); TG(22:0/O-18:0/18:3(6Z,9Z,12Z)) (PMID 7545943); TG(22:0/O-18:0/20:2n6) (PMID 7545943); TG(22:0/O-18:0/20:3n6) (PMID 7545943); TG(22:0/O-18:0/20:4(5Z,8Z,11Z,14Z)) (PMID 7545943); TG(22:0/O-18:0/22:2(13Z,16Z)) (PMID 7545943); TG(22:0/O-18:0/22:4(7Z,10Z,13Z,16Z)) (PMID 7545943); TG(22:0/O-18:0/22:5(4Z,7Z,10Z,13Z,16Z)) (PMID 7545943); TG(22:0/O-18:0/18:3(9Z,12Z,15Z)) (PMID 7545943); TG(22:0/O-18:0/18:4(6Z,9Z,12Z,15Z)) (PMID 7545943); TG(22:0/O-18:0/20:4(8Z,11Z,14Z,17Z)) (PMID 7545943); TG(22:0/O-18:0/20:5(5Z,8Z,11Z,14Z,17Z)) (PMID 7545943); TG(22:0/O-18:0/22:5(7Z,10Z,13Z,16Z,19Z)) (PMID 7545943); TG(22:0/O-18:0/22:6(4Z,7Z,10Z,13Z,16Z,19Z)) (PMID 7545943); TG(24:0/14:0/24:0) (PMID 7545943); TG(24:0/14:0/14:1(9Z)) (PMID 7545943); TG(24:0/14:0/16:1(9Z)) (PMID 7545943); TG(24:0/14:0/18:1(11Z)) (PMID 7545943); TG(24:0/14:0/18:1(9Z)) (PMID 7545943); TG(24:0/14:0/20:1(11Z)) (PMID 7545943); TG(24:0/14:0/20:3(5Z,8Z,11Z)) (PMID 7545943); TG(24:0/14:0/22:1(13Z)) (PMID 7545943); TG(24:0/14:0/24:1(15Z)) (PMID 7545943); TG(24:0/14:0/18:2(9Z,12Z)) (PMID 7545943); TG(24:0/14:0/18:3(6Z,9Z,12Z)) (PMID 7545943); TG(24:0/14:0/20:2n6) (PMID 7545943); TG(24:0/14:0/20:3n6) (PMID 7545943); TG(24:0/14:0/20:4(5Z,8Z,11Z,14Z)) (PMID 7545943); TG(24:0/14:0/22:2(13Z,16Z)) (PMID 7545943); TG(24:0/14:0/22:4(7Z,10Z,13Z,16Z)) (PMID 7545943); TG(24:0/14:0/22:5(4Z,7Z,10Z,13Z,16Z)) (PMID 7545943); TG(24:0/14:0/18:3(9Z,12Z,15Z)) (PMID 7545943); TG(24:0/14:0/18:4(6Z,9Z,12Z,15Z)) (PMID 7545943); TG(24:0/14:0/20:4(8Z,11Z,14Z,17Z)) (PMID 7545943); TG(24:0/14:0/20:5(5Z,8Z,11Z,14Z,17Z)) (PMID 7545943); TG(24:0/14:0/22:5(7Z,10Z,13Z,16Z,19Z)) (PMID 7545943); TG(24:0/14:0/22:6(4Z,7Z,10Z,13Z,16Z,19Z)) (PMID 7545943); TG(24:0/14:0/O-18:0) (PMID 7545943); TG(24:0/15:0/24:0) (PMID 7545943); TG(24:0/15:0/14:1(9Z)) (PMID 7545943); TG(24:0/15:0/16:1(9Z)) (PMID 7545943); TG(24:0/15:0/18:1(11Z)) (PMID 7545943); TG(24:0/15:0/18:1(9Z)) (PMID 7545943); TG(24:0/15:0/20:1(11Z)) (PMID 7545943); TG(24:0/15:0/20:3(5Z,8Z,11Z)) (PMID 7545943); TG(24:0/15:0/22:1(13Z)) (PMID 7545943); TG(24:0/15:0/24:1(15Z)) (PMID 7545943); TG(24:0/15:0/18:2(9Z,12Z)) (PMID 7545943); TG(24:0/15:0/18:3(6Z,9Z,12Z)) (PMID 7545943); TG(24:0/15:0/20:2n6) (PMID 7545943); TG(24:0/15:0/20:3n6) (PMID 7545943); TG(24:0/15:0/20:4(5Z,8Z,11Z,14Z)) (PMID 7545943); TG(24:0/15:0/22:2(13Z,16Z)) (PMID 7545943); TG(24:0/15:0/22:4(7Z,10Z,13Z,16Z)) (PMID 7545943); TG(24:0/15:0/22:5(4Z,7Z,10Z,13Z,16Z)) (PMID 7545943); TG(24:0/15:0/18:3(9Z,12Z,15Z)) (PMID 7545943); TG(24:0/15:0/18:4(6Z,9Z,12Z,15Z)) (PMID 7545943); TG(24:0/15:0/20:4(8Z,11Z,14Z,17Z)) (PMID 7545943); TG(24:0/15:0/20:5(5Z,8Z,11Z,14Z,17Z)) (PMID 7545943); TG(24:0/15:0/22:5(7Z,10Z,13Z,16Z,19Z)) (PMID 7545943); TG(24:0/15:0/22:6(4Z,7Z,10Z,13Z,16Z,19Z)) (PMID 7545943); TG(24:0/15:0/O-18:0) (PMID 7545943); TG(24:0/16:0/24:0) (PMID 7545943); TG(24:0/16:0/14:1(9Z)) (PMID 7545943); TG(24:0/16:0/16:1(9Z)) (PMID 7545943); TG(24:0/16:0/18:1(11Z)) (PMID 7545943); TG(24:0/16:0/18:1(9Z)) (PMID 7545943); TG(24:0/16:0/20:1(11Z)) (PMID 7545943); TG(24:0/16:0/20:3(5Z,8Z,11Z)) (PMID 7545943); TG(24:0/16:0/22:1(13Z)) (PMID 7545943); TG(24:0/16:0/24:1(15Z)) (PMID 7545943); TG(24:0/16:0/18:2(9Z,12Z)) (PMID 7545943); TG(24:0/16:0/18:3(6Z,9Z,12Z)) (PMID 7545943); TG(24:0/16:0/20:2n6) (PMID 7545943); TG(24:0/16:0/20:3n6) (PMID 7545943); TG(24:0/16:0/20:4(5Z,8Z,11Z,14Z)) (PMID 7545943); TG(24:0/16:0/22:2(13Z,16Z)) (PMID 7545943); TG(24:0/16:0/22:4(7Z,10Z,13Z,16Z)) (PMID 7545943); TG(24:0/16:0/22:5(4Z,7Z,10Z,13Z,16Z)) (PMID 7545943); TG(24:0/16:0/18:3(9Z,12Z,15Z)) (PMID 7545943); TG(24:0/16:0/18:4(6Z,9Z,12Z,15Z)) (PMID 7545943); TG(24:0/16:0/20:4(8Z,11Z,14Z,17Z)) (PMID 7545943); TG(24:0/16:0/20:5(5Z,8Z,11Z,14Z,17Z)) (PMID 7545943); TG(24:0/16:0/22:5(7Z,10Z,13Z,16Z,19Z)) (PMID 7545943); TG(24:0/16:0/22:6(4Z,7Z,10Z,13Z,16Z,19Z)) (PMID 7545943); TG(24:0/16:0/O-18:0) (PMID 7545943); TG(24:0/18:0/24:0) (PMID 7545943); TG(24:0/18:0/14:1(9Z)) (PMID 7545943); TG(24:0/18:0/16:1(9Z)) (PMID 7545943); TG(24:0/18:0/18:1(11Z)) (PMID 7545943); TG(24:0/18:0/18:1(9Z)) (PMID 7545943); TG(24:0/18:0/20:1(11Z)) (PMID 7545943); TG(24:0/18:0/20:3(5Z,8Z,11Z)) (PMID 7545943); TG(24:0/18:0/22:1(13Z)) (PMID 7545943); TG(24:0/18:0/24:1(15Z)) (PMID 7545943); TG(24:0/18:0/18:2(9Z,12Z)) (PMID 7545943); TG(24:0/18:0/18:3(6Z,9Z,12Z)) (PMID 7545943); TG(24:0/18:0/20:2n6) (PMID 7545943); TG(24:0/18:0/20:3n6) (PMID 7545943); TG(24:0/18:0/20:4(5Z,8Z,11Z,14Z)) (PMID 7545943); TG(24:0/18:0/22:2(13Z,16Z)) (PMID 7545943); TG(24:0/18:0/22:4(7Z,10Z,13Z,16Z)) (PMID 7545943); TG(24:0/18:0/22:5(4Z,7Z,10Z,13Z,16Z)) (PMID 7545943); TG(24:0/18:0/18:3(9Z,12Z,15Z)) (PMID 7545943); TG(24:0/18:0/18:4(6Z,9Z,12Z,15Z)) (PMID 7545943); TG(24:0/18:0/20:4(8Z,11Z,14Z,17Z)) (PMID 7545943); TG(24:0/18:0/20:5(5Z,8Z,11Z,14Z,17Z)) (PMID 7545943); TG(24:0/18:0/22:5(7Z,10Z,13Z,16Z,19Z)) (PMID 7545943); TG(24:0/18:0/22:6(4Z,7Z,10Z,13Z,16Z,19Z)) (PMID 7545943); TG(24:0/18:0/O-18:0) (PMID 7545943); TG(24:0/20:0/24:0) (PMID 7545943); TG(24:0/20:0/14:1(9Z)) (PMID 7545943); TG(24:0/20:0/16:1(9Z)) (PMID 7545943); TG(24:0/20:0/18:1(11Z)) (PMID 7545943); TG(24:0/20:0/18:1(9Z)) (PMID 7545943); TG(24:0/20:0/20:1(11Z)) (PMID 7545943); TG(24:0/20:0/20:3(5Z,8Z,11Z)) (PMID 7545943); TG(24:0/20:0/22:1(13Z)) (PMID 7545943); TG(24:0/20:0/24:1(15Z)) (PMID 7545943); TG(24:0/20:0/18:2(9Z,12Z)) (PMID 7545943); TG(24:0/20:0/18:3(6Z,9Z,12Z)) (PMID 7545943); TG(24:0/20:0/20:2n6) (PMID 7545943); TG(24:0/20:0/20:3n6) (PMID 7545943); TG(24:0/20:0/20:4(5Z,8Z,11Z,14Z)) (PMID 7545943); TG(24:0/20:0/22:2(13Z,16Z)) (PMID 7545943); TG(24:0/20:0/22:4(7Z,10Z,13Z,16Z)) (PMID 7545943); TG(24:0/20:0/22:5(4Z,7Z,10Z,13Z,16Z)) (PMID 7545943); TG(24:0/20:0/18:3(9Z,12Z,15Z)) (PMID 7545943); TG(24:0/20:0/18:4(6Z,9Z,12Z,15Z)) (PMID 7545943); TG(24:0/20:0/20:4(8Z,11Z,14Z,17Z)) (PMID 7545943); TG(24:0/20:0/20:5(5Z,8Z,11Z,14Z,17Z)) (PMID 7545943); TG(24:0/20:0/22:5(7Z,10Z,13Z,16Z,19Z)) (PMID 7545943); TG(24:0/20:0/22:6(4Z,7Z,10Z,13Z,16Z,19Z)) (PMID 7545943); TG(24:0/20:0/O-18:0) (PMID 7545943); TG(24:0/22:0/24:0) (PMID 7545943); TG(24:0/22:0/14:1(9Z)) (PMID 7545943); TG(24:0/22:0/16:1(9Z)) (PMID 7545943); TG(24:0/22:0/18:1(11Z)) (PMID 7545943); TG(24:0/22:0/18:1(9Z)) (PMID 7545943); TG(24:0/22:0/20:1(11Z)) (PMID 7545943); TG(24:0/22:0/20:3(5Z,8Z,11Z)) (PMID 7545943); TG(24:0/22:0/22:1(13Z)) (PMID 7545943); TG(24:0/22:0/24:1(15Z)) (PMID 7545943); TG(24:0/22:0/18:2(9Z,12Z)) (PMID 7545943); TG(24:0/22:0/18:3(6Z,9Z,12Z)) (PMID 7545943); TG(24:0/22:0/20:2n6) (PMID 7545943); TG(24:0/22:0/20:3n6) (PMID 7545943); TG(24:0/22:0/20:4(5Z,8Z,11Z,14Z)) (PMID 7545943); TG(24:0/22:0/22:2(13Z,16Z)) (PMID 7545943); TG(24:0/22:0/22:4(7Z,10Z,13Z,16Z)) (PMID 7545943); TG(24:0/22:0/22:5(4Z,7Z,10Z,13Z,16Z)) (PMID 7545943); TG(24:0/22:0/18:3(9Z,12Z,15Z)) (PMID 7545943); TG(24:0/22:0/18:4(6Z,9Z,12Z,15Z)) (PMID 7545943); TG(24:0/22:0/20:4(8Z,11Z,14Z,17Z)) (PMID 7545943); TG(24:0/22:0/20:5(5Z,8Z,11Z,14Z,17Z)) (PMID 7545943); TG(24:0/22:0/22:5(7Z,10Z,13Z,16Z,19Z)) (PMID 7545943); TG(24:0/22:0/22:6(4Z,7Z,10Z,13Z,16Z,19Z)) (PMID 7545943); TG(24:0/22:0/O-18:0) (PMID 7545943); TG(24:0/24:0/24:0) (PMID 7545943); TG(24:0/24:0/14:1(9Z)) (PMID 7545943); TG(24:0/24:0/16:1(9Z)) (PMID 7545943); TG(24:0/24:0/18:1(11Z)) (PMID 7545943); TG(24:0/24:0/18:1(9Z)) (PMID 7545943); TG(24:0/24:0/20:1(11Z)) (PMID 7545943); TG(24:0/24:0/20:3(5Z,8Z,11Z)) (PMID 7545943); TG(24:0/24:0/22:1(13Z)) (PMID 7545943); TG(24:0/24:0/24:1(15Z)) (PMID 7545943); TG(24:0/24:0/18:2(9Z,12Z)) (PMID 7545943); TG(24:0/24:0/18:3(6Z,9Z,12Z)) (PMID 7545943); TG(24:0/24:0/20:2n6) (PMID 7545943); TG(24:0/24:0/20:3n6) (PMID 7545943); TG(24:0/24:0/20:4(5Z,8Z,11Z,14Z)) (PMID 7545943); TG(24:0/24:0/22:2(13Z,16Z)) (PMID 7545943); TG(24:0/24:0/22:4(7Z,10Z,13Z,16Z)) (PMID 7545943); TG(24:0/24:0/22:5(4Z,7Z,10Z,13Z,16Z)) (PMID 7545943); TG(24:0/24:0/18:3(9Z,12Z,15Z)) (PMID 7545943); TG(24:0/24:0/18:4(6Z,9Z,12Z,15Z)) (PMID 7545943); TG(24:0/24:0/20:4(8Z,11Z,14Z,17Z)) (PMID 7545943); TG(24:0/24:0/20:5(5Z,8Z,11Z,14Z,17Z)) (PMID 7545943); TG(24:0/24:0/22:5(7Z,10Z,13Z,16Z,19Z)) (PMID 7545943); TG(24:0/24:0/22:6(4Z,7Z,10Z,13Z,16Z,19Z)) (PMID 7545943); TG(24:0/24:0/O-18:0) (PMID 7545943); TG(24:0/14:1(9Z)/24:0) (PMID 7545943); TG(24:0/14:1(9Z)/14:1(9Z)) (PMID 7545943); TG(24:0/14:1(9Z)/16:1(9Z)) (PMID 7545943); TG(24:0/14:1(9Z)/18:1(11Z)) (PMID 7545943); TG(24:0/14:1(9Z)/18:1(9Z)) (PMID 7545943); TG(24:0/14:1(9Z)/20:1(11Z)) (PMID 7545943); TG(24:0/14:1(9Z)/20:3(5Z,8Z,11Z)) (PMID 7545943); TG(24:0/14:1(9Z)/22:1(13Z)) (PMID 7545943); TG(24:0/14:1(9Z)/24:1(15Z)) (PMID 7545943); TG(24:0/14:1(9Z)/18:2(9Z,12Z)) (PMID 7545943); TG(24:0/14:1(9Z)/18:3(6Z,9Z,12Z)) (PMID 7545943); TG(24:0/14:1(9Z)/20:2n6) (PMID 7545943); TG(24:0/14:1(9Z)/20:3n6) (PMID 7545943); TG(24:0/14:1(9Z)/20:4(5Z,8Z,11Z,14Z)) (PMID 7545943); TG(24:0/14:1(9Z)/22:2(13Z,16Z)) (PMID 7545943); TG(24:0/14:1(9Z)/22:4(7Z,10Z,13Z,16Z)) (PMID 7545943); TG(24:0/14:1(9Z)/22:5(4Z,7Z,10Z,13Z,16Z)) (PMID 7545943); TG(24:0/14:1(9Z)/18:3(9Z,12Z,15Z)) (PMID 7545943); TG(24:0/14:1(9Z)/18:4(6Z,9Z,12Z,15Z)) (PMID 7545943); TG(24:0/14:1(9Z)/20:4(8Z,11Z,14Z,17Z)) (PMID 7545943); TG(24:0/14:1(9Z)/20:5(5Z,8Z,11Z,14Z,17Z)) (PMID 7545943); TG(24:0/14:1(9Z)/22:5(7Z,10Z,13Z,16Z,19Z)) (PMID 7545943); TG(24:0/14:1(9Z)/22:6(4Z,7Z,10Z,13Z,16Z,19Z)) (PMID 7545943); TG(24:0/14:1(9Z)/O-18:0) (PMID 7545943); TG(24:0/16:1(9Z)/24:0) (PMID 7545943); TG(24:0/16:1(9Z)/14:1(9Z)) (PMID 7545943); TG(24:0/16:1(9Z)/16:1(9Z)) (PMID 7545943); TG(24:0/16:1(9Z)/18:1(11Z)) (PMID 7545943); TG(24:0/16:1(9Z)/18:1(9Z)) (PMID 7545943); TG(24:0/16:1(9Z)/20:1(11Z)) (PMID 7545943); TG(24:0/16:1(9Z)/20:3(5Z,8Z,11Z)) (PMID 7545943); TG(24:0/16:1(9Z)/22:1(13Z)) (PMID 7545943); TG(24:0/16:1(9Z)/24:1(15Z)) (PMID 7545943); TG(24:0/16:1(9Z)/18:2(9Z,12Z)) (PMID 7545943); TG(24:0/16:1(9Z)/18:3(6Z,9Z,12Z)) (PMID 7545943); TG(24:0/16:1(9Z)/20:2n6) (PMID 7545943); TG(24:0/16:1(9Z)/20:3n6) (PMID 7545943); TG(24:0/16:1(9Z)/20:4(5Z,8Z,11Z,14Z)) (PMID 7545943); TG(24:0/16:1(9Z)/22:2(13Z,16Z)) (PMID 7545943); TG(24:0/16:1(9Z)/22:4(7Z,10Z,13Z,16Z)) (PMID 7545943); TG(24:0/16:1(9Z)/22:5(4Z,7Z,10Z,13Z,16Z)) (PMID 7545943); TG(24:0/16:1(9Z)/18:3(9Z,12Z,15Z)) (PMID 7545943); TG(24:0/16:1(9Z)/18:4(6Z,9Z,12Z,15Z)) (PMID 7545943); TG(24:0/16:1(9Z)/20:4(8Z,11Z,14Z,17Z)) (PMID 7545943); TG(24:0/16:1(9Z)/20:5(5Z,8Z,11Z,14Z,17Z)) (PMID 7545943); TG(24:0/16:1(9Z)/22:5(7Z,10Z,13Z,16Z,19Z)) (PMID 7545943); TG(24:0/16:1(9Z)/22:6(4Z,7Z,10Z,13Z,16Z,19Z)) (PMID 7545943); TG(24:0/16:1(9Z)/O-18:0) (PMID 7545943); TG(24:0/18:1(11Z)/24:0) (PMID 7545943); TG(24:0/18:1(11Z)/14:1(9Z)) (PMID 7545943); TG(24:0/18:1(11Z)/16:1(9Z)) (PMID 7545943); TG(24:0/18:1(11Z)/18:1(11Z)) (PMID 7545943); TG(24:0/18:1(11Z)/18:1(9Z)) (PMID 7545943); TG(24:0/18:1(11Z)/20:1(11Z)) (PMID 7545943); TG(24:0/18:1(11Z)/20:3(5Z,8Z,11Z)) (PMID 7545943); TG(24:0/18:1(11Z)/22:1(13Z)) (PMID 7545943); TG(24:0/18:1(11Z)/24:1(15Z)) (PMID 7545943); TG(24:0/18:1(11Z)/18:2(9Z,12Z)) (PMID 7545943); TG(24:0/18:1(11Z)/18:3(6Z,9Z,12Z)) (PMID 7545943); TG(24:0/18:1(11Z)/20:2n6) (PMID 7545943); TG(24:0/18:1(11Z)/20:3n6) (PMID 7545943); TG(24:0/18:1(11Z)/20:4(5Z,8Z,11Z,14Z)) (PMID 7545943); TG(24:0/18:1(11Z)/22:2(13Z,16Z)) (PMID 7545943); TG(24:0/18:1(11Z)/22:4(7Z,10Z,13Z,16Z)) (PMID 7545943); TG(24:0/18:1(11Z)/22:5(4Z,7Z,10Z,13Z,16Z)) (PMID 7545943); TG(24:0/18:1(11Z)/18:3(9Z,12Z,15Z)) (PMID 7545943); TG(24:0/18:1(11Z)/18:4(6Z,9Z,12Z,15Z)) (PMID 7545943); TG(24:0/18:1(11Z)/20:4(8Z,11Z,14Z,17Z)) (PMID 7545943); TG(24:0/18:1(11Z)/20:5(5Z,8Z,11Z,14Z,17Z)) (PMID 7545943); TG(24:0/18:1(11Z)/22:5(7Z,10Z,13Z,16Z,19Z)) (PMID 7545943); TG(24:0/18:1(11Z)/22:6(4Z,7Z,10Z,13Z,16Z,19Z)) (PMID 7545943); TG(24:0/18:1(11Z)/O-18:0) (PMID 7545943); TG(24:0/18:1(9Z)/24:0) (PMID 7545943); TG(24:0/18:1(9Z)/14:1(9Z)) (PMID 7545943); TG(24:0/18:1(9Z)/16:1(9Z)) (PMID 7545943); TG(24:0/18:1(9Z)/18:1(11Z)) (PMID 7545943); TG(24:0/18:1(9Z)/18:1(9Z)) (PMID 7545943); TG(24:0/18:1(9Z)/20:1(11Z)) (PMID 7545943); TG(24:0/18:1(9Z)/20:3(5Z,8Z,11Z)) (PMID 7545943); TG(24:0/18:1(9Z)/22:1(13Z)) (PMID 7545943); TG(24:0/18:1(9Z)/24:1(15Z)) (PMID 7545943); TG(24:0/18:1(9Z)/18:2(9Z,12Z)) (PMID 7545943); TG(24:0/18:1(9Z)/18:3(6Z,9Z,12Z)) (PMID 7545943); TG(24:0/18:1(9Z)/20:2n6) (PMID 7545943); TG(24:0/18:1(9Z)/20:3n6) (PMID 7545943); TG(24:0/18:1(9Z)/20:4(5Z,8Z,11Z,14Z)) (PMID 7545943); TG(24:0/18:1(9Z)/22:2(13Z,16Z)) (PMID 7545943); TG(24:0/18:1(9Z)/22:4(7Z,10Z,13Z,16Z)) (PMID 7545943); TG(24:0/18:1(9Z)/22:5(4Z,7Z,10Z,13Z,16Z)) (PMID 7545943); TG(24:0/18:1(9Z)/18:3(9Z,12Z,15Z)) (PMID 7545943); TG(24:0/18:1(9Z)/18:4(6Z,9Z,12Z,15Z)) (PMID 7545943); TG(24:0/18:1(9Z)/20:4(8Z,11Z,14Z,17Z)) (PMID 7545943); TG(24:0/18:1(9Z)/20:5(5Z,8Z,11Z,14Z,17Z)) (PMID 7545943); TG(24:0/18:1(9Z)/22:5(7Z,10Z,13Z,16Z,19Z)) (PMID 7545943); TG(24:0/18:1(9Z)/22:6(4Z,7Z,10Z,13Z,16Z,19Z)) (PMID 7545943); TG(24:0/18:1(9Z)/O-18:0) (PMID 7545943); TG(24:0/20:1(11Z)/24:0) (PMID 7545943); TG(24:0/20:1(11Z)/14:1(9Z)) (PMID 7545943); TG(24:0/20:1(11Z)/16:1(9Z)) (PMID 7545943); TG(24:0/20:1(11Z)/18:1(11Z)) (PMID 7545943); TG(24:0/20:1(11Z)/18:1(9Z)) (PMID 7545943); TG(24:0/20:1(11Z)/20:1(11Z)) (PMID 7545943); TG(24:0/20:1(11Z)/20:3(5Z,8Z,11Z)) (PMID 7545943); TG(24:0/20:1(11Z)/22:1(13Z)) (PMID 7545943); TG(24:0/20:1(11Z)/24:1(15Z)) (PMID 7545943); TG(24:0/20:1(11Z)/18:2(9Z,12Z)) (PMID 7545943); TG(24:0/20:1(11Z)/18:3(6Z,9Z,12Z)) (PMID 7545943); TG(24:0/20:1(11Z)/20:2n6) (PMID 7545943); TG(24:0/20:1(11Z)/20:3n6) (PMID 7545943); TG(24:0/20:1(11Z)/20:4(5Z,8Z,11Z,14Z)) (PMID 7545943); TG(24:0/20:1(11Z)/22:2(13Z,16Z)) (PMID 7545943); TG(24:0/20:1(11Z)/22:4(7Z,10Z,13Z,16Z)) (PMID 7545943); TG(24:0/20:1(11Z)/22:5(4Z,7Z,10Z,13Z,16Z)) (PMID 7545943); TG(24:0/20:1(11Z)/18:3(9Z,12Z,15Z)) (PMID 7545943); TG(24:0/20:1(11Z)/18:4(6Z,9Z,12Z,15Z)) (PMID 7545943); TG(24:0/20:1(11Z)/20:4(8Z,11Z,14Z,17Z)) (PMID 7545943); TG(24:0/20:1(11Z)/20:5(5Z,8Z,11Z,14Z,17Z)) (PMID 7545943); TG(24:0/20:1(11Z)/22:5(7Z,10Z,13Z,16Z,19Z)) (PMID 7545943); TG(24:0/20:1(11Z)/22:6(4Z,7Z,10Z,13Z,16Z,19Z)) (PMID 7545943); TG(24:0/20:1(11Z)/O-18:0) (PMID 7545943); TG(24:0/20:3(5Z,8Z,11Z)/24:0) (PMID 7545943); TG(24:0/20:3(5Z,8Z,11Z)/14:1(9Z)) (PMID 7545943); TG(24:0/20:3(5Z,8Z,11Z)/16:1(9Z)) (PMID 7545943); TG(24:0/20:3(5Z,8Z,11Z)/18:1(11Z)) (PMID 7545943); TG(24:0/20:3(5Z,8Z,11Z)/18:1(9Z)) (PMID 7545943); TG(24:0/20:3(5Z,8Z,11Z)/20:1(11Z)) (PMID 7545943); TG(24:0/20:3(5Z,8Z,11Z)/20:3(5Z,8Z,11Z)) (PMID 7545943); TG(24:0/20:3(5Z,8Z,11Z)/22:1(13Z)) (PMID 7545943); TG(24:0/20:3(5Z,8Z,11Z)/24:1(15Z)) (PMID 7545943); TG(24:0/20:3(5Z,8Z,11Z)/18:2(9Z,12Z)) (PMID 7545943); TG(24:0/20:3(5Z,8Z,11Z)/18:3(6Z,9Z,12Z)) (PMID 7545943); TG(24:0/20:3(5Z,8Z,11Z)/20:2n6) (PMID 7545943); TG(24:0/20:3(5Z,8Z,11Z)/20:3n6) (PMID 7545943); TG(24:0/20:3(5Z,8Z,11Z)/20:4(5Z,8Z,11Z,14Z)) (PMID 7545943); TG(24:0/20:3(5Z,8Z,11Z)/22:2(13Z,16Z)) (PMID 7545943); TG(24:0/20:3(5Z,8Z,11Z)/22:4(7Z,10Z,13Z,16Z)) (PMID 7545943); TG(24:0/20:3(5Z,8Z,11Z)/22:5(4Z,7Z,10Z,13Z,16Z)) (PMID 7545943); TG(24:0/20:3(5Z,8Z,11Z)/18:3(9Z,12Z,15Z)) (PMID 7545943); TG(24:0/20:3(5Z,8Z,11Z)/18:4(6Z,9Z,12Z,15Z)) (PMID 7545943); TG(24:0/20:3(5Z,8Z,11Z)/20:4(8Z,11Z,14Z,17Z)) (PMID 7545943); TG(24:0/20:3(5Z,8Z,11Z)/20:5(5Z,8Z,11Z,14Z,17Z)) (PMID 7545943); TG(24:0/20:3(5Z,8Z,11Z)/22:5(7Z,10Z,13Z,16Z,19Z)) (PMID 7545943); TG(24:0/20:3(5Z,8Z,11Z)/22:6(4Z,7Z,10Z,13Z,16Z,19Z)) (PMID 7545943); TG(24:0/20:3(5Z,8Z,11Z)/O-18:0) (PMID 7545943); TG(24:0/22:1(13Z)/24:0) (PMID 7545943); TG(24:0/22:1(13Z)/14:1(9Z)) (PMID 7545943); TG(24:0/22:1(13Z)/16:1(9Z)) (PMID 7545943); TG(24:0/22:1(13Z)/18:1(11Z)) (PMID 7545943); TG(24:0/22:1(13Z)/18:1(9Z)) (PMID 7545943); TG(24:0/22:1(13Z)/20:1(11Z)) (PMID 7545943); TG(24:0/22:1(13Z)/20:3(5Z,8Z,11Z)) (PMID 7545943); TG(24:0/22:1(13Z)/22:1(13Z)) (PMID 7545943); TG(24:0/22:1(13Z)/24:1(15Z)) (PMID 7545943); TG(24:0/22:1(13Z)/18:2(9Z,12Z)) (PMID 7545943); TG(24:0/22:1(13Z)/18:3(6Z,9Z,12Z)) (PMID 7545943); TG(24:0/22:1(13Z)/20:2n6) (PMID 7545943); TG(24:0/22:1(13Z)/20:3n6) (PMID 7545943); TG(24:0/22:1(13Z)/20:4(5Z,8Z,11Z,14Z)) (PMID 7545943); TG(24:0/22:1(13Z)/22:2(13Z,16Z)) (PMID 7545943); TG(24:0/22:1(13Z)/22:4(7Z,10Z,13Z,16Z)) (PMID 7545943); TG(24:0/22:1(13Z)/22:5(4Z,7Z,10Z,13Z,16Z)) (PMID 7545943); TG(24:0/22:1(13Z)/18:3(9Z,12Z,15Z)) (PMID 7545943); TG(24:0/22:1(13Z)/18:4(6Z,9Z,12Z,15Z)) (PMID 7545943); TG(24:0/22:1(13Z)/20:4(8Z,11Z,14Z,17Z)) (PMID 7545943); TG(24:0/22:1(13Z)/20:5(5Z,8Z,11Z,14Z,17Z)) (PMID 7545943); TG(24:0/22:1(13Z)/22:5(7Z,10Z,13Z,16Z,19Z)) (PMID 7545943); TG(24:0/22:1(13Z)/22:6(4Z,7Z,10Z,13Z,16Z,19Z)) (PMID 7545943); TG(24:0/22:1(13Z)/O-18:0) (PMID 7545943); TG(24:0/24:1(15Z)/24:0) (PMID 7545943); TG(24:0/24:1(15Z)/14:1(9Z)) (PMID 7545943)